# Cardiolipin Biosynthesis CL(16:0/16:0/i-16:0/19:0) (SMP0223516)

Organism: Homo sapiens
Category: Metabolite Pathway / Metabolic

## Summary
Cardiolipin (CL) is an important component of the inner mitochondrial membrane where it constitutes about 20% of the total lipid composition. It is essential for the optimal function of numerous enzymes that are involved in mitochondrial energy metabolism (Wikipedia). Cardiolipin biosynthesis occurs mainly in the mitochondria, but there also exists an alternative synthesis route for CDP-diacylglycerol that takes place in the endoplasmic reticulum. This second route may supplement this pathway. All membrane-localized enzymes are coloured dark green in the image. First, dihydroxyacetone phosphate (or glycerone phosphate) from glycolysis is used by the cytosolic enzyme glycerol-3-phosphate dehydrogenase [NAD(+)] to synthesize sn-glycerol 3-phosphate. Second, the mitochondrial outer membrane enzyme glycerol-3-phosphate acyltransferase esterifies an acyl-group to the sn-1 position of sn-glycerol 3-phosphate to form 1-acyl-sn-glycerol 3-phosphate (lysophosphatidic acid or LPA). Third, the enzyme 1-acyl-sn-glycerol-3-phosphate acyltransferase converts LPA into phosphatidic acid (PA or 1,2-diacyl-sn-glycerol 3-phosphate) by esterifying an acyl-group to the sn-2 position of the glycerol backbone. PA is then transferred to the inner mitochondrial membrane to continue cardiolipin synthesis. Fourth, magnesium-dependent phosphatidate cytidylyltransferase catalyzes the conversion of PA into CDP-diacylglycerol. Fifth, CDP-diacylglycerol--glycerol-3-phosphate 3-phosphatidyltransferase synthesizes phosphatidylglycerophosphate (PGP). Sixth, phosphatidylglycerophosphatase and protein-tyrosine phosphatase dephosphorylates PGP to form phosphatidylglycerol (PG). Last, cardiolipin synthase catalyzes the synthesis of cardiolipin by transferring a phosphatidyl group from a second CDP-diacylglycerol to PG. It requires a divalent metal cation cofactor.

## Reactions among these elements
1. Dihydroxyacetone phosphate + NADH => Glycerol 3-phosphate + NAD; enzyme: Glycerol-3-phosphate dehydrogenase [NAD(+)], cytoplasmic (GPD1)

## Proteins
Glycerol-3-phosphate dehydrogenase [NAD(+)], cytoplasmic (GPD1, P21695); 1-Acyl-sn-glycerol-3-phosphate acyltransferase epsilon (AGPAT5, Q9NUQ2); Phosphatidate cytidylyltransferase 2 (CDS2, O95674); CDP-diacylglycerol--glycerol-3-phosphate 3-phosphatidyltransferase, mitochondrial (PGS1, Q32NB8); Phosphatidylglycerophosphatase and protein-tyrosine phosphatase 1 (PTPMT1, Q8WUK0); Cardiolipin synthase (CRLS1, Q9UJA2); Glycerol-3-phosphate acyltransferase

## Genes in the diagram
GPAM

## Metabolites
CDP-DG(14:0/14:0); CDP-DG(16:0/14:0); Coenzyme A; Cytidine monophosphate; Cytidine triphosphate; Dihydroxyacetone phosphate; Glycerol 3-phosphate; Hydrogen Ion; LysoPA(16:0/0:0); NAD; NADH; Oleoyl-CoA; PA(16:0/14:0); PG(16:0/16:0); PGP(16:0/14:0); Phosphate; Pyrophosphate; Tetradecanoyl-CoA ; Water

## References
PMID 16678169, PMID 21173190, PMID 22409430, PMID 16460752, PMID 24549054, PMID 7772607, PMID 14702039, PMID 17974005